Taurine and hypotaurine metabolism in Firmicutes bacterium CAG:212 / [Clostridium] sp. 2789STDY5834871 (metagenomic species pangenome msp_0581)
Subsystem of Gut microbiome atlas model msp_0581, a genome-scale metabolic model of Firmicutes bacterium CAG:212 / [Clostridium] sp. 2789STDY5834871 (metagenomic species pangenome msp_0581). It holds 3 reactions.
The model file names no subsystems; reactions are grouped by the subsystem or pathway that their identifiers have in BiGG, VMH, KEGG or MetaCyc, so a group may be only a fragment of its pathway.

reaction | equation | compartment | EC | gene rule | PMID
rxn00173: Acetyl-CoA:orthophosphate acetyltransferase | Phosphate + Acetyl-CoA + H+ ⇌ CoA + Acetylphosphate | cytosol | 2.3.1.8 | - | -
rxn00225: ATP:acetate phosphotransferase | ADP + Acetylphosphate → ATP + Acetate + H+ | cytosol | 2.7.2.1, 2.7.2.15 | - | -
rxn01758 | H2O + NAD + 3-Sulfinoalanine → NADH + H+ + L-Cysteate | cytosol | - | - | -